One subsystem of SRR9275152.asm1 (Gibbons-Lab/2021_microbiome_course_data), a genome-scale metabolic model of an organism or community that the file does not name: 34 reactions and 24 genes.
The model file names no subsystems; reactions are grouped by the subsystem or pathway that their identifiers have in BiGG, VMH, KEGG or MetaCyc, so a group may be only a fragment of its pathway.

- (S)-2-Acetolactate => 2-Oxo-3-hydroxyisovalerate in the cytosol. 2-Acetolactate methylmutase, encoded by k141_155_4.
- (R)-2,3-Dihydroxy-3-methylbutanoate + Nicotinamide adenine dinucleotide phosphate <=> 2-Oxo-3-hydroxyisovalerate + H+ + Nicotinamide adenine dinucleotide phosphate - reduced in the cytosol. (R)-2,3-Dihydroxy-3-methylbutanoate:NADP+ oxidoreductase, encoded by k141_155_4.
- 2 methylbutyraldehyde + H2O + Nicotinamide adenine dinucleotide <=> 2 methyl butanoic acid + 2 H+ + Nicotinamide adenine dinucleotide - reduced in the cytosol. 2 methylbutanal dehydrogenase acid forming, no gene assigned.
- (S)-2-Acetolactate + Thiamine diphosphate <=> Hydroxy ethyl Thiamin diphosphate + Pyruvate in the cytosol. Acetolactate synthase (EC 2.2.1.6), encoded by k141_149_1.
- O-Acetyl-L-serine + Reduced thioredoxin + Thiosulfate => Acetate + L-Cysteine + Sulfite + Oxidized thioredoxin + H+ in the cytosol. O3-Acetyl-L-serine acetate-lyase (adding hydrogen sulfide), encoded by k141_150_15.
- 2-Oxoglutarate + L-Cysteine => L-Glutamate + Mercaptopyruvate in the cytosol. Aspartate transaminase, encoded by k141_141_4.
- L-Alanine + H2O + Nicotinamide adenine dinucleotide => H+ + Nicotinamide adenine dinucleotide - reduced + Ammonium + Pyruvate in the cytosol. L-alanine dehydrogenase (EC 1.4.1.1), encoded by k141_34_27.
- 4-Phospho-L-aspartate + Nicotinamide adenine dinucleotide phosphate - reduced + H+ <=> L-Aspartate 4-semialdehyde + Nicotinamide adenine dinucleotide phosphate + Phosphate in the cytosol. Aspartate-semialdehyde dehydrogenase, encoded by k141_25_6.
- L-Aspartate 4-semialdehyde + H+ + Nicotinamide adenine dinucleotide phosphate - reduced + Putrescine => Carboxyspermidine + H2O + Nicotinamide adenine dinucleotide phosphate in the cytosol. Carboxyspermidine dehydrogenase (EC 1.5.1.43), encoded by k141_134_114.
- Carboxyspermidine + H+ => CO2 + Spermidine in the cytosol. Carboxynorspermidine decarboxylase (EC 4.1.1.96), encoded by k141_16_14.
- 2 ATP + L-Glutamine + H2O + Bicarbonate => 2 ADP + Carbamoyl phosphate + L-Glutamate + 2 H+ + Phosphate in the cytosol. Carbamoyl-phosphate synthase (glutamine-hydrolysing), encoded by k141_76_2 and k141_76_3.
- 5-O-(1-Carboxyvinyl)-3-phosphoshikimate => Chorismate + Phosphate in the cytosol. Chorismate synthase, encoded by k141_149_20.
- O-Acetyl-L-serine + L-Homocysteine => Acetate + L-Cystathionine + H+ in the cytosol. Cystathionine gamma-lyase, encoded by k141_69_102.
- Acetyl-CoA + 2-Oxoglutarate + H2O + 2 H+ => Coenzyme A + 2 Hydroxybutane 1 2 4 tricarboxylate C7H7O7 in the cytosol. Homocitrate synthase, encoded by k141_70_1 or k141_70_4.
- 3-Carboxy-2-hydroxy-4-methylpentanoate + Nicotinamide adenine dinucleotide => (2S)-2-isopropyl-3-oxosuccinate + H+ + Nicotinamide adenine dinucleotide - reduced in the cytosol. 3-isopropylmalate dehydrogenase, encoded by k141_70_5.
- (2S)-2-isopropyl-3-oxosuccinate + H+ => 4-Methyl-2-oxopentanoate + CO2 in the cytosol. (2S)-2-isopropyl-3-oxosuccinate decarboxylation (spontaneous), no gene assigned.
- L-Arogenate + Oxaloacetate <=> L-Aspartate + Prephenate + H+ in the cytosol. L-Aspartate 2-oxoglutarate aminotransferase, encoded by k141_97_29.
- L-Aspartate + ATP + L-Citrulline => AMP + N(omega)-(L-Arginino)succinate + Diphosphate + H+ in the cytosol. Argininosuccinate synthase, reversible, encoded by k141_102_7.
- LL-2,6-Diaminoheptanedioate + 2-Oxoglutarate => L-Glutamate + H2O + H+ + 2,3,4,5-Tetrahydrodipicolinate in the cytosol. LL-diaminopimelate aminotransferase (EC 2.6.1.83), encoded by k141_76_10.
- L-Histidinol + Nicotinamide adenine dinucleotide => H+ + L-Histidinal + Nicotinamide adenine dinucleotide - reduced in the cytosol. L-Histidinol NAD oxidoreductase, encoded by k141_134_94.
- H2O + L-Histidinal + Nicotinamide adenine dinucleotide => 2 H+ + L-Histidine + Nicotinamide adenine dinucleotide - reduced in the cytosol. L-Histidinal NAD oxidoreductase, encoded by k141_134_94.
- H2O + 1-(5-Phosphoribosyl)-ATP => Diphosphate + 1-(5-Phosphoribosyl)-AMP + H+ in the cytosol. Phosphoribosyl-ATP pyrophosphatase, encoded by k141_5_10.
- Nicotinamide adenine dinucleotide phosphate + L-Proline => 1-Pyrroline-5-carboxylate + 2 H+ + Nicotinamide adenine dinucleotide phosphate - reduced in the cytosol. Proline oxidase (L-proline, NADP) (EC 1.5.1.2), encoded by k141_91_40.
- 2-Methylbutanoyl-CoA + Phosphate => 2 methylbutanoyl p + Coenzyme A in the cytosol. 2 oxobutanoyl coa phosphotransacetylation, encoded by k141_17_8.
- 2 methylbutanoyl p + ADP => 2 methyl butanoic acid + ATP in the cytosol. 2 methylbutanoyl p acyl kinase, encoded by k141_17_7.
- Isovaleryl-CoA + Phosphate => Coenzyme A + Isovaleryl phosphate in the cytosol. Isovaleryl coa phosphotransacetylation, encoded by k141_17_8.
- ADP + Isovaleryl phosphate => 3 methylbutanoic acid + ATP in the cytosol. Isovaleryl p acyl kinase, encoded by k141_17_7.
- Isobutyryl-CoA + Phosphate => Coenzyme A + Isobutyryl phosphate in the cytosol. Isobutyryl phosphotransacetylase, encoded by k141_17_8.
- ADP + Isobutyryl phosphate => 2 methylpropanoic acid + ATP in the cytosol. Isobutyryl p acyl kinase, encoded by k141_17_7.
- 2 methylpropanoic acid [cytosol] + H+ [cytosol] <=> 2 methylpropanoic acid [extracellular space] + H+ [extracellular space]. 2 methylpropanoic acid transport H symport, no gene assigned.
- H2O + L-Threonine O-3-phosphate <=> Phosphate + L-Threonine in the cytosol. Phospho-threonine phosphatase, no gene assigned.
- L-Glutamate 5-semialdehyde + H2O + Nicotinamide adenine dinucleotide => L-Glutamate + 2 H+ + Nicotinamide adenine dinucleotide - reduced in the cytosol. PUTA3 (EC 1.2.1.88, 1.5.1.12), encoded by k141_91_40.
- ATP + Shikimate => ADP + Shikimate 5-phosphate + H+ in the cytosol. Shikimate kinase, encoded by k141_20_63.
- L-Homoserine + O-Phospho-L-serine => O-Phospho-L-homoserine + L-Serine in the cytosol. Phosphoserine:homoserine phosphotransferase, no gene assigned.

Subsystem: Amino Acid Metabolism